iMM904 (bheavner/yeast_models): NAD Biosynthesis
Organism: Saccharomyces cerevisiae S288C
24 reactions and 13 genes.

1. NAD diphosphatase peroxisomal (NADDPp), EC 3.6.1.22
   H2O + Nicotinamide adenine dinucleotide => AMP + 2 H + NMN  (peroxisome)
   Genes: NPY1

2. NAD kinase (NADK), EC 2.7.1.23
   ATP + Nicotinamide adenine dinucleotide => ADP + H + Nicotinamide adenine dinucleotide phosphate  (cytosol)
   Genes: UTR1 or YEF1 or POS5

3. NAD kinase mitochondrial (NADKm), EC 2.7.1.23
   ATP + Nicotinamide adenine dinucleotide => ADP + H + Nicotinamide adenine dinucleotide phosphate  (mitochondria)
   Genes: YEF1 or UTR1 or POS5

4. NAD nucleosidase (NADN), EC 3.2.2.5
   H2O + Nicotinamide adenine dinucleotide => ADPribose + H + Nicotinamide  (cytosol)

5. nicotinamidase reversible (NNAMr), EC 3.5.1.19
   H2O + Nicotinamide => Nicotinate + Ammonium  (cytosol)
   Genes: PNC1

6. NAPRTase (NAPRT), EC 2.4.2.11
   H + Nicotinate + 5 Phospho alpha D ribose 1 diphosphate => Nicotinate D ribonucleotide + Diphosphate  (cytosol)
   Genes: NPT1

7. nicotinate nucleotide adenylyltransferase (NNAT), EC 2.7.7.18
   ATP + H + Nicotinate D ribonucleotide => Deamino NAD + Diphosphate  (cytosol)
   Genes: NMA1 or NMA2

8. NAD synthase nh3 (NADS1), EC 6.3.1.5
   ATP + Deamino NAD + Ammonium => AMP + H + Nicotinamide adenine dinucleotide + Diphosphate  (cytosol)
   Genes: QNS1

9. Nicotinamide N methyltransferase (NNMT), EC 2.1.1.1
   S Adenosyl L methionine + Nicotinamide => 1 Methylnicotinamide + S Adenosyl L homocysteine  (cytosol)
   Genes: NNT1

10. NAD nucleosidase mitochondrial (NADNm), EC 3.2.2.5
   H2O + Nicotinamide adenine dinucleotide => ADPribose + H + Nicotinamide  (mitochondria)

11. nicotinamidase reversible mitochondrial (NNAMrm), EC 3.5.1.19
   H2O + Nicotinamide <=> Nicotinate + Ammonium  (mitochondria)
   Genes: PNC1

12. NAPRTase mitochondrial (NAPRTm), EC 2.4.2.11
   H + Nicotinate + 5 Phospho alpha D ribose 1 diphosphate => Nicotinate D ribonucleotide + Diphosphate  (mitochondria)
   Genes: NPT1

13. nicotinate nucleotide adenylyltransferase mitochondrial (NNATm), EC 2.7.7.18
   ATP + H + Nicotinate D ribonucleotide => Deamino NAD + Diphosphate  (mitochondria)
   Genes: NMA1 or NMA2

14. NADP phosphatase (NADPPPS), EC 3.1.3.-, 3.1.3.1, 3.1.3.2
   H2O + Nicotinamide adenine dinucleotide phosphate => Nicotinamide adenine dinucleotide + Phosphate  (cytosol)

15. NADP phosphatase (NADPPPSm), EC 3.1.3.-, 3.1.3.1, 3.1.3.2
   H2O + Nicotinamide adenine dinucleotide phosphate => Nicotinamide adenine dinucleotide + Phosphate  (mitochondria)

16. NAD synthase nh3 nuclear (NADS1n), EC 6.3.1.5
   ATP + Deamino NAD + Ammonium => AMP + H + Nicotinamide adenine dinucleotide + Diphosphate  (nucleus)
   Genes: QNS1

17. nicotinamide nucleotide adenylyltransferase mitochondrial (NMNATm), EC 2.7.7.1
   ATP + H + NMN => Nicotinamide adenine dinucleotide + Diphosphate  (mitochondria)
   Genes: NMA1 or NMA2

18. nicotinate nucleotide diphosphorylase carboxylating (NNDPR), EC 2.4.2.19
   2 H + 5 Phospho alpha D ribose 1 diphosphate + Quinolinate => CO2 + Nicotinate D ribonucleotide + Diphosphate  (cytosol)
   Genes: BNA6

19. nicotinate nucleotide diphosphorylase carboxylating mitochondrial (NNDPRm), EC 2.4.2.19
   2 H + 5 Phospho alpha D ribose 1 diphosphate + Quinolinate => CO2 + Nicotinate D ribonucleotide + Diphosphate  (mitochondria)
   Genes: BNA6

20. purine nucleoside phosphorylase (PNP), EC 2.4.2.1
   Phosphate + N Ribosylnicotinamide => H + Nicotinamide + alpha D Ribose 1 phosphate  (cytosol)

21. purine nucleoside phosphorylase Adenosine mitochondrial (PUNP1m), EC 2.4.2.1
   Adenosine + Phosphate <=> Adenine + alpha D Ribose 1 phosphate  (mitochondria)
   Genes: PNP1

22. purine nucleoside phosphorylase Guanosine mitochondrial (PUNP3m), EC 2.4.2.1
   Guanosine + Phosphate <=> Guanine + alpha D Ribose 1 phosphate  (mitochondria)
   Genes: PNP1

23. ribosylnicotinamide kinase (RNMK), EC 2.7.1.22
   ATP + N Ribosylnicotinamide => ADP + H + NMN  (cytosol)
   Genes: NRK1

24. nicotinamide nucleotide adenylyltransferase (NMNAT), EC 2.7.7.1
   ATP + H + NMN => Nicotinamide adenine dinucleotide + Diphosphate  (cytosol)
   Genes: NMA1 or NMA2